One subsystem of GCF_000203855.3_ASM20385v3_genomic (zimmmermann-kogadeeva-group/GEMsembler), a genome-scale metabolic model of an organism or community that the file does not name: 11 reactions and 1 gene.

- ATP + CoA + Butyrate → PPi + H+ + AMP + Butyryl-CoA in the cytosol. Butanoate:CoA ligase (AMP-forming) (EC 6.2.1.3), no gene assigned.
- Acetyl-CoA + Butyryl-CoA ⇌ CoA + 3-Oxohexanoyl-CoA in the cytosol. butanoyl-CoA:acetyl-CoA C-butanoyltransferase (EC 2.3.1.16, 2.3.1.9), no gene assigned.
- H+ + NADPH + 3-Oxohexanoyl-CoA ⇌ NADP + (R)-Hydroxyhexanoyl-CoA in the cytosol. (3R)-3-Hydroxyacyl-CoA:NADP+ oxidoreductase (EC 1.1.1.36), encoded by NC_004567.2_1525482_1526189.
- NADP + (R)-3-Hydroxyacyl-CoA ⇌ H+ + NADPH + 3-Oxoacyl-CoA in the cytosol. (3R)-3-Hydroxyacyl-CoA:NADP+ oxidoreductase (EC 1.1.1.36), encoded by NC_004567.2_1525482_1526189.
- NAD + M_3_Hydroxybutyryl_CoA ⇌ 2 H+ + NADH + Acetoacetyl-CoA in the cytosol. 3_Hydroxybutyryl_CoA_reductase (EC 1.1.1.36), encoded by NC_004567.2_1525482_1526189.
- H+ + NADPH + Acetoacetyl-CoA → NADP + (R)-3-Hydroxybutanoyl-CoA in the cytosol. (R)-3-Hydroxybutanoyl-CoA:NADP+ oxidoreductase (EC 1.1.1.36), encoded by NC_004567.2_1525482_1526189.
- 2 H+ + NADPH + Acetoacetyl-CoA → NADP + 3-Hydroxybutanoyl-CoA in the cytosol. (S)-3-Hydroxybutanoyl-CoA:NADP+ oxidoreductase (EC 1.1.1.36), encoded by NC_004567.2_1525482_1526189.
- H+ + NADPH + 3-Oxodecanoyl-CoA ⇌ NADP + (R)-Hydroxydecanoyl-CoA in the cytosol. (3R)-3-Hydroxyacyl-CoA:NADP+ oxidoreductase (EC 1.1.1.36), encoded by NC_004567.2_1525482_1526189.
- H+ + NADPH + 3-Oxododecanoyl-CoA ⇌ NADP + (R)-3-Hydroxydodecanoyl-CoA in the cytosol. (R)-Hydroxyacyl-CoA:NADP oxidoreductase (EC 1.1.1.36), encoded by NC_004567.2_1525482_1526189.
- H+ + NADPH + 3-Oxotetradecanoyl-CoA ⇌ NADP + (R)-3-hydroxytetradecanoyl-coa in the cytosol. (3R)-3-Hydroxyacyl-CoA:NADP+ oxidoreductase (EC 1.1.1.36), encoded by NC_004567.2_1525482_1526189.
- H+ + NADPH + 3-Oxooctanoyl-CoA ⇌ NADP + (R)-Hydroxyoctanoyl-CoA in the cytosol. (3R)-3-Hydroxyacyl-CoA:NADP+ oxidoreductase (EC 1.1.1.36), encoded by NC_004567.2_1525482_1526189.

Subsystem: 4-oxopentanoate degradation